Mada106 (Talon-Jost/SynCom), a genome-scale metabolic model of an organism or community that the file does not name: subsystems with one or two reactions (part 3 of 5)

- H2S + O-Acetyl-L-serine -> Acetate + L-Cysteine in the cytosol. O3-acetyl-L-serine:hydrogen-sulfide 2-amino-2-carboxyethyltransferase (EC 2.5.1.47), encoded by gnl_DSMZ_unitig_0_quiver_consensus_2511238_2509865 or gnl_DSMZ_unitig_0_quiver_consensus_2780097_2779180.
Subsystem: L-cysteine biosynthesis VIII (Thermococcus kodakarensis)

- H2O + Cys-Gly -> Glycine + L-Cysteine in the cytosol. L-cysteinylglycine dipeptidase (EC 3.4.11.1, 3.4.1.1), encoded by gnl_DSMZ_unitig_0_quiver_consensus_1315690_1314266 or gnl_DSMZ_unitig_0_quiver_consensus_470873_469611.
Subsystem: muropeptide degradation

- H2O + Cys-Gly -> Glycine + L-Cysteine in the cytosol. L-cysteinylglycine dipeptidase (EC 3.4.11.1, 3.4.1.1), encoded by gnl_DSMZ_unitig_0_quiver_consensus_1315690_1314266 or gnl_DSMZ_unitig_0_quiver_consensus_470873_469611.
- H2O + R-S-Cysteinylglycine <-> H+ + Glycine + R-S-Alanine in the cytosol. rxn12003 (EC 3.4.11.1, 3.4.1.1), encoded by gnl_DSMZ_unitig_0_quiver_consensus_1315402_1314266 or gnl_DSMZ_unitig_0_quiver_consensus_470873_469611.
Subsystem: PWY3

- 2-Oxoglutarate + beta-Alanine <-> L-Glutamate + 3-Oxopropanoate in the cytosol. beta-alanine:2-oxoglutarate aminotransferase (EC 2.6.1.120), encoded by gnl_DSMZ_unitig_0_quiver_consensus_1020694_1019390 or gnl_DSMZ_unitig_0_quiver_consensus_3014707_3013403 or gnl_DSMZ_unitig_0_quiver_consensus_3072092_3073279.
Subsystem: PWY-8120

- H2O + 5-10-Methenyltetrahydrofolate <-> H+ + 10-Formyltetrahydrofolate in the cytosol. 5,10-Methenyltetrahydrofolate 5-hydrolase(decyclizing) (EC 3.5.4.9), encoded by gnl_DSMZ_unitig_0_quiver_consensus_2416549_2415719.
- H2O + 10-Formyltetrahydrofolate -> H+ + Formate + Tetrahydrofolate in the cytosol. 10-Formyltetrahydrofolate amidohydrolase (EC 3.5.1.10), encoded by gnl_DSMZ_unitig_0_quiver_consensus_1015631_1016461.
Subsystem: purine nucleobases degradation I (anaerobic)

- H2O + Glycine + 5-10-Methylenetetrahydrofolate <-> L-Serine + Tetrahydrofolate in the cytosol. 5,10-Methylenetetrahydrofolate:glycine hydroxymethyltransferase (EC 2.1.2.1), encoded by gnl_DSMZ_unitig_0_quiver_consensus_829694_830938.
- L-Serine + H4MPT -> H2O + Glycine + 5,10-Methylenetetrahydromethanopterin in the cytosol. 5,10-methylenetetrahydromethanopterin:glycine hydroxymethyltransferase (EC 2.1.2.1), encoded by gnl_DSMZ_unitig_0_quiver_consensus_829694_830938. Closed in the default model.
Subsystem: glycine biosynthesis I

- H2O + Glycine + 5-10-Methylenetetrahydrofolate <-> L-Serine + Tetrahydrofolate in the cytosol. 5,10-Methylenetetrahydrofolate:glycine hydroxymethyltransferase (EC 2.1.2.1), encoded by gnl_DSMZ_unitig_0_quiver_consensus_829694_830938.
- L-Serine + H4MPT -> H2O + Glycine + 5,10-Methylenetetrahydromethanopterin in the cytosol. 5,10-methylenetetrahydromethanopterin:glycine hydroxymethyltransferase (EC 2.1.2.1), encoded by gnl_DSMZ_unitig_0_quiver_consensus_829694_830938. Closed in the default model.
Subsystem: photorespiration III

- PRPP + Uracil -> PPi + H+ + UMP in the cytosol. UMP:diphosphate phospho-alpha-D-ribosyltransferase (EC 2.4.2.9), encoded by gnl_DSMZ_unitig_0_quiver_consensus_2739585_2740217.
Subsystem: pyrimidine nucleobases salvage I

- ATP + CoA + Anthranilate -> PPi + AMP + Anthranilyl-CoA in the cytosol. Anthranilate:CoA ligase (AMP-forming) (EC 6.2.1.32), encoded by gnl_DSMZ_unitig_0_quiver_consensus_905742_904285.
- ATP + CoA + N-Methylanthranilate -> PPi + AMP + N-Methylanthraniloyl-CoA in the cytosol. N-Methylanthranilate:CoA ligase (AMP-forming) (EC 6.2.1.32), encoded by gnl_DSMZ_unitig_0_quiver_consensus_905742_904285.
Subsystem: anthranilate degradation III (anaerobic)

- ATP + CoA + Anthranilate -> PPi + AMP + Anthranilyl-CoA in the cytosol. Anthranilate:CoA ligase (AMP-forming) (EC 6.2.1.32), encoded by gnl_DSMZ_unitig_0_quiver_consensus_905742_904285.
- ATP + CoA + N-Methylanthranilate -> PPi + AMP + N-Methylanthraniloyl-CoA in the cytosol. N-Methylanthranilate:CoA ligase (AMP-forming) (EC 6.2.1.32), encoded by gnl_DSMZ_unitig_0_quiver_consensus_905742_904285.
Subsystem: anthranilate degradation II (aerobic)

- ATP + CoA + Anthranilate -> PPi + AMP + Anthranilyl-CoA in the cytosol. Anthranilate:CoA ligase (AMP-forming) (EC 6.2.1.32), encoded by gnl_DSMZ_unitig_0_quiver_consensus_905742_904285.
- ATP + CoA + N-Methylanthranilate -> PPi + AMP + N-Methylanthraniloyl-CoA in the cytosol. N-Methylanthranilate:CoA ligase (AMP-forming) (EC 6.2.1.32), encoded by gnl_DSMZ_unitig_0_quiver_consensus_905742_904285.
Subsystem: 2-heptyl-3-hydroxy-4(1H)-quinolone biosynthesis

- ATP + CoA + Anthranilate -> PPi + AMP + Anthranilyl-CoA in the cytosol. Anthranilate:CoA ligase (AMP-forming) (EC 6.2.1.32), encoded by gnl_DSMZ_unitig_0_quiver_consensus_905742_904285.
- ATP + CoA + N-Methylanthranilate -> PPi + AMP + N-Methylanthraniloyl-CoA in the cytosol. N-Methylanthranilate:CoA ligase (AMP-forming) (EC 6.2.1.32), encoded by gnl_DSMZ_unitig_0_quiver_consensus_905742_904285.
Subsystem: aurachin RE biosynthesis

- ATP + CoA + Anthranilate -> PPi + AMP + Anthranilyl-CoA in the cytosol. Anthranilate:CoA ligase (AMP-forming) (EC 6.2.1.32), encoded by gnl_DSMZ_unitig_0_quiver_consensus_905742_904285.
- ATP + CoA + N-Methylanthranilate -> PPi + AMP + N-Methylanthraniloyl-CoA in the cytosol. N-Methylanthranilate:CoA ligase (AMP-forming) (EC 6.2.1.32), encoded by gnl_DSMZ_unitig_0_quiver_consensus_905742_904285.
Subsystem: aurachin A, B, C and D biosynthesis

- NH3 + Chorismate -> H2O + H+ + Pyruvate + Anthranilate in the cytosol. chorismate pyruvate-lyase (amino-accepting; anthranilate-forming) (EC 4.1.3.27), encoded by gnl_DSMZ_unitig_0_quiver_consensus_1759332_1757959 and gnl_DSMZ_unitig_0_quiver_consensus_22735_23352.
- L-Glutamine + Chorismate -> H+ + Pyruvate + L-Glutamate + Anthranilate in the cytosol. Chorismate pyruvate-lyase (amino-accepting) (EC 4.1.3.27), encoded by gnl_DSMZ_unitig_0_quiver_consensus_1759332_1757959 and gnl_DSMZ_unitig_0_quiver_consensus_22735_23352.
Subsystem: acridone alkaloid biosynthesis

- ATP + Glycerone -> H+ + ADP + Glycerone-phosphate in the cytosol. ATP:glycerone phosphotransferase (EC 2.7.1.29), no gene assigned.
Subsystem: glycerol degradation II

- ATP + ribose-5-phosphate -> H+ + AMP + PRPP in the cytosol. ATP:D-ribose-5-phosphate diphosphotransferase (EC 2.7.6.1), encoded by gnl_DSMZ_unitig_0_quiver_consensus_2532288_2531350.
- ATP + alpha-D-Ribose 5-phosphate -> H+ + AMP + PRPP in the cytosol. ATP:D-ribose-5-phosphate diphosphotransferase (EC 2.7.6.1), encoded by gnl_DSMZ_unitig_0_quiver_consensus_2532288_2531350.
Subsystem: PRPP biosynthesis

- H2O + Uridine <-> Uracil + D-Ribose in the cytosol. Uridine ribohydrolase (EC 3.2.2.3), encoded by gnl_DSMZ_unitig_0_quiver_consensus_2917572_2916103.
- H2O + Uridine <-> Uracil + beta-D-Ribofuranose in the cytosol. Uridine ribohydrolase (EC 3.2.2.3), encoded by gnl_DSMZ_unitig_0_quiver_consensus_2917572_2916103.
Subsystem: pyrimidine ribonucleosides salvage II

- H2O + Uridine <-> Uracil + D-Ribose in the cytosol. Uridine ribohydrolase (EC 3.2.2.3), encoded by gnl_DSMZ_unitig_0_quiver_consensus_2917572_2916103.
- H2O + Uridine <-> Uracil + beta-D-Ribofuranose in the cytosol. Uridine ribohydrolase (EC 3.2.2.3), encoded by gnl_DSMZ_unitig_0_quiver_consensus_2917572_2916103.
Subsystem: pyrimidine ribonucleosides salvage III

- ATP + L-Aspartate + Citrulline -> PPi + 2 H+ + AMP + L-Argininosuccinate in the cytosol. L-Citrulline:L-aspartate ligase (AMP-forming) (EC 6.3.4.5), encoded by gnl_DSMZ_unitig_0_quiver_consensus_1892548_1893972.
- L-Argininosuccinate <-> Fumarate + L-Arginine in the cytosol. 2-(Nomega-L-arginino)succinate arginine-lyase (fumarate-forming) (EC 4.3.2.1), encoded by gnl_DSMZ_unitig_0_quiver_consensus_1839468_1838068.
Subsystem: nitric oxide biosynthesis II (mammals)

- ATP + L-Aspartate + Citrulline -> PPi + 2 H+ + AMP + L-Argininosuccinate in the cytosol. L-Citrulline:L-aspartate ligase (AMP-forming) (EC 6.3.4.5), encoded by gnl_DSMZ_unitig_0_quiver_consensus_1892548_1893972.
- L-Argininosuccinate <-> Fumarate + L-Arginine in the cytosol. 2-(Nomega-L-arginino)succinate arginine-lyase (fumarate-forming) (EC 4.3.2.1), encoded by gnl_DSMZ_unitig_0_quiver_consensus_1839468_1838068.
Subsystem: canavanine biosynthesis

- H2O + LACT -> D-Glucose + Galactose in the cytosol. Lactose galactohydrolase (EC 3.2.1.23), encoded by gnl_DSMZ_unitig_0_quiver_consensus_1461178_1459820.
- H2O + LACT -> Galactose + ALPHA-D-GLUCOSE in the cytosol. Lactose galactohydrolase (EC 3.2.1.23), encoded by gnl_DSMZ_unitig_0_quiver_consensus_1461178_1459820.
Subsystem: lactose degradation III

- H2O + Agmatine -> NH3 + N-Carbamoylputrescine in the cytosol. Agmatine iminohydrolase (EC 3.5.3.12), encoded by gnl_DSMZ_unitig_0_quiver_consensus_2034622_2035644.
- H2O + 2 H+ + N-Carbamoylputrescine -> CO2 + NH3 + Putrescine in the cytosol. N-Carbamoylputrescine amidohydrolase (EC 3.5.1.53), encoded by gnl_DSMZ_unitig_0_quiver_consensus_2238976_2237261.
Subsystem: L-arginine degradation IV (arginine decarboxylase/agmatine deiminase pathway)

- H2O + Agmatine -> NH3 + N-Carbamoylputrescine in the cytosol. Agmatine iminohydrolase (EC 3.5.3.12), encoded by gnl_DSMZ_unitig_0_quiver_consensus_2034622_2035644.
- H2O + 2 H+ + N-Carbamoylputrescine -> CO2 + NH3 + Putrescine in the cytosol. N-Carbamoylputrescine amidohydrolase (EC 3.5.1.53), encoded by gnl_DSMZ_unitig_0_quiver_consensus_2238976_2237261.
Subsystem: putrescine biosynthesis II

- ATP + CoA + Butyrate -> PPi + H+ + AMP + Butyryl-CoA in the cytosol. Butanoate:CoA ligase (AMP-forming) (EC 6.2.1.3), encoded by gnl_DSMZ_unitig_0_quiver_consensus_1199479_1197977 or gnl_DSMZ_unitig_0_quiver_consensus_1282971_1281625 or gnl_DSMZ_unitig_0_quiver_consensus_502272_503708 or gnl_DSMZ_unitig_0_quiver_consensus_905766_904294.
Subsystem: cannabinoid biosynthesis

- Acetate + Butyryl-CoA <-> Acetyl-CoA + Butyrate in the cytosol. Butanoyl-CoA:acetate CoA-transferase (EC 2.8.3.1, 2.8.3.8), encoded by gnl_DSMZ_unitig_0_quiver_consensus_2292924_2293712 and gnl_DSMZ_unitig_0_quiver_consensus_2293747_2294373.
Subsystem: AC-BUT-COATRANS

- NAD + L-Inositol <-> H+ + NADH + 2-Inosose in the cytosol. myo-Inositol:NAD+ 2-oxidoreductase (EC 1.1.1.18), encoded by gnl_DSMZ_unitig_0_quiver_consensus_3194688_3193645.
Subsystem: myo-inositol degradation II

- H2O + Nicotinamide -> NH3 + Niacin in the cytosol. Nicotinamide amidohydrolase (EC 3.5.1.19), no gene assigned.
Subsystem: aldoxime degradation

- H+ + L-Serine + Palmitoyl-CoA -> CO2 + CoA + 3-Dehydrosphinganine in the cytosol. Palmitoyl-CoA:L-serine C-palmitoyltransferase (decarboxylating) (EC 2.3.1.50), encoded by gnl_DSMZ_unitig_0_quiver_consensus_1553229_1552102.
Subsystem: ceramide de novo biosynthesis

- H+ + L-Serine + Palmitoyl-CoA -> CO2 + CoA + 3-Dehydrosphinganine in the cytosol. Palmitoyl-CoA:L-serine C-palmitoyltransferase (decarboxylating) (EC 2.3.1.50), encoded by gnl_DSMZ_unitig_0_quiver_consensus_1553229_1552102.
- UDP-glucose + Ceramide <-> UDP + Glucocerebroside in the cytosol. UDPglucose:N-acylsphingosine D-glucosyltransferase (EC 2.4.1.80), encoded by gnl_DSMZ_unitig_0_quiver_consensus_2297551_2296589.
Subsystem: sphingolipid biosynthesis (plants)

- H+ + L-Serine + Palmitoyl-CoA -> CO2 + CoA + 3-Dehydrosphinganine in the cytosol. Palmitoyl-CoA:L-serine C-palmitoyltransferase (decarboxylating) (EC 2.3.1.50), encoded by gnl_DSMZ_unitig_0_quiver_consensus_1553229_1552102.
Subsystem: sphingolipid biosynthesis (yeast)

- H2O + NAD + p-Hydroxybenzaldehyde <-> 2 H+ + NADH + 4-Hydroxybenzoate in the cytosol. 4-hydroxybenzaldehyde:NAD+ oxidoreductase (EC 1.2.1.28), encoded by gnl_DSMZ_unitig_0_quiver_consensus_1021411_1022826 or gnl_DSMZ_unitig_0_quiver_consensus_1032980_1034398 or gnl_DSMZ_unitig_0_quiver_consensus_2459042_2457567 or gnl_DSMZ_unitig_0_quiver_consensus_2879809_2881311 or gnl_DSMZ_unitig_0_quiver_consensus_3071914_3070475.
- H2O + NAD + 3-Hydroxybenzaldehyde <-> 2 H+ + NADH + 3-Hydroxybenzoate in the cytosol. 3-hydroxybenzaldehyde:NAD+ oxidoreductase (EC 1.2.1.28), encoded by gnl_DSMZ_unitig_0_quiver_consensus_1021411_1022826 or gnl_DSMZ_unitig_0_quiver_consensus_1032980_1034398 or gnl_DSMZ_unitig_0_quiver_consensus_2459042_2457567 or gnl_DSMZ_unitig_0_quiver_consensus_2879809_2881311 or gnl_DSMZ_unitig_0_quiver_consensus_3071914_3070475.
Subsystem: 4-hydroxymandelate degradation

- H2O + NAD + p-Hydroxybenzaldehyde <-> 2 H+ + NADH + 4-Hydroxybenzoate in the cytosol. 4-hydroxybenzaldehyde:NAD+ oxidoreductase (EC 1.2.1.28), encoded by gnl_DSMZ_unitig_0_quiver_consensus_1021411_1022826 or gnl_DSMZ_unitig_0_quiver_consensus_1032980_1034398 or gnl_DSMZ_unitig_0_quiver_consensus_2459042_2457567 or gnl_DSMZ_unitig_0_quiver_consensus_2879809_2881311 or gnl_DSMZ_unitig_0_quiver_consensus_3071914_3070475.
- H2O + NAD + 3-Hydroxybenzaldehyde <-> 2 H+ + NADH + 3-Hydroxybenzoate in the cytosol. 3-hydroxybenzaldehyde:NAD+ oxidoreductase (EC 1.2.1.28), encoded by gnl_DSMZ_unitig_0_quiver_consensus_1021411_1022826 or gnl_DSMZ_unitig_0_quiver_consensus_1032980_1034398 or gnl_DSMZ_unitig_0_quiver_consensus_2459042_2457567 or gnl_DSMZ_unitig_0_quiver_consensus_2879809_2881311 or gnl_DSMZ_unitig_0_quiver_consensus_3071914_3070475.
Subsystem: 4-hydroxybenzoate biosynthesis IV (plants)

- ATP + CoA + 4-Hydroxybenzoate -> PPi + AMP + 4-Hydroxybenzoyl-CoA in the cytosol. 4-Hydroxybenzoate:CoA ligase (AMP-forming) (EC 6.2.1.27), encoded by gnl_DSMZ_unitig_0_quiver_consensus_3013223_3011817 or gnl_DSMZ_unitig_0_quiver_consensus_905742_904285.
Subsystem: phenol degradation II (anaerobic)

- H2O + NAD + Glycolaldehyde <-> 2 H+ + NADH + Glycolate in the cytosol. glycolaldehyde:NAD+ oxidoreductase (EC 1.2.1.21), encoded by gnl_DSMZ_unitig_0_quiver_consensus_1021417_1022817 or gnl_DSMZ_unitig_0_quiver_consensus_1032980_1034398 or gnl_DSMZ_unitig_0_quiver_consensus_1567970_1566522 or gnl_DSMZ_unitig_0_quiver_consensus_2879809_2881311 or gnl_DSMZ_unitig_0_quiver_consensus_3071914_3070475.
- H2O + NAD + L-Lactaldehyde -> 2 H+ + NADH + L-Lactate in the cytosol. (S)-lactaldehyde:NAD+ oxidoreductase (EC 1.2.1.21), encoded by gnl_DSMZ_unitig_0_quiver_consensus_1021417_1022817 or gnl_DSMZ_unitig_0_quiver_consensus_1032980_1034398 or gnl_DSMZ_unitig_0_quiver_consensus_1567970_1566522 or gnl_DSMZ_unitig_0_quiver_consensus_2879809_2881311 or gnl_DSMZ_unitig_0_quiver_consensus_3071914_3070475.
Subsystem: D-arabinose degradation I

- HMG-CoA -> Acetyl-CoA + Acetoacetate in the cytosol. (S)-3-hydroxy-3-methylglutaryl-CoA acetoacetate-lyase (acetyl-CoA-forming) (EC 4.1.3.4), encoded by gnl_DSMZ_unitig_0_quiver_consensus_363407_364297.
- 3-Hydroxy-3-(4-methylpent-3-en-1-yl)glutaryl-CoA <-> Acetate + 7-Methyl-3-oxo-6-octenoyl-CoA in the cytosol. 3-hydroxy-3-(4-methylpent-3-en-1-yl)glutaryl-CoA acetate-lyase (7-methyl-3-oxooct-6-enoyl-CoA-forming) (EC 4.1.3.4), encoded by gnl_DSMZ_unitig_0_quiver_consensus_363407_364297.
Subsystem: mevalonate degradation

- O2 + Phenylpyruvate -> CO2 + 2-Hydroxyphenylacetate in the cytosol. Phenylpyruvate:oxygen oxidoreductase (hydroxylating,decarboxylating) (EC 1.13.11.27), encoded by gnl_DSMZ_unitig_0_quiver_consensus_2192352_2191222.
- O2 + p-hydroxyphenylpyruvate -> CO2 + Homogentisate in the cytosol. 4-Hydroxyphenylpyruvate:oxygen oxidoreductase (hydroxylating,decarboxylating) (EC 1.13.11.27), encoded by gnl_DSMZ_unitig_0_quiver_consensus_2192352_2191222.
Subsystem: plastoquinol-9 biosynthesis I

- Carbamoylphosphate + Ornithine -> Phosphate + H+ + Citrulline in the cytosol. Carbamoyl-phosphate:L-ornithine carbamoyltransferase (EC 2.1.3.3), no gene assigned.
Subsystem: L-citrulline degradation

- Carbamoylphosphate + Ornithine -> Phosphate + H+ + Citrulline in the cytosol. Carbamoyl-phosphate:L-ornithine carbamoyltransferase (EC 2.1.3.3), no gene assigned.
Subsystem: PWY-8187

- Carbamoylphosphate + Ornithine -> Phosphate + H+ + Citrulline in the cytosol. Carbamoyl-phosphate:L-ornithine carbamoyltransferase (EC 2.1.3.3), no gene assigned.
Subsystem: ARGDEGRAD-PWY2

- ATP + CoA + Benzoate -> PPi + H+ + AMP + Benzoyl-CoA in the cytosol. Benzoate:CoA ligase (AMP-forming) (EC 6.2.1.25), encoded by gnl_DSMZ_unitig_0_quiver_consensus_905715_904288.
Subsystem: benzoate degradation II (aerobic and anaerobic)

- NAD + L-Threonine -> H+ + NADH + L-2-Amino-acetoacetate in the cytosol. L-Threonine:NAD+ oxidoreductase (EC 1.1.1.103), encoded by gnl_DSMZ_unitig_0_quiver_consensus_1554306_1553263.
Subsystem: aminopropanol phosphate biosynthesis II

- NAD + L-Threonine -> H+ + NADH + L-2-Amino-acetoacetate in the cytosol. L-Threonine:NAD+ oxidoreductase (EC 1.1.1.103), encoded by gnl_DSMZ_unitig_0_quiver_consensus_1554306_1553263.
Subsystem: L-threonine degradation II

- UDP-L-arabinose <-> UDP-xylose in the cytosol. UDP-L-arabinose 4-epimerase (EC 5.1.3.5), encoded by gnl_DSMZ_unitig_0_quiver_consensus_760249_759236.
Subsystem: UDP-beta-L-arabinose biosynthesis I (from UDP-alpha-D-xylose)

- UDP-glucose + Ceramide <-> UDP + Glucocerebroside in the cytosol. UDPglucose:N-acylsphingosine D-glucosyltransferase (EC 2.4.1.80), encoded by gnl_DSMZ_unitig_0_quiver_consensus_2297551_2296589.
Subsystem: ganglio-series glycosphingolipids biosynthesis

- UDP-glucose + Ceramide <-> UDP + Glucocerebroside in the cytosol. UDPglucose:N-acylsphingosine D-glucosyltransferase (EC 2.4.1.80), encoded by gnl_DSMZ_unitig_0_quiver_consensus_2297551_2296589.
Subsystem: globo-series glycosphingolipids biosynthesis

- UDP-glucose + Ceramide <-> UDP + Glucocerebroside in the cytosol. UDPglucose:N-acylsphingosine D-glucosyltransferase (EC 2.4.1.80), encoded by gnl_DSMZ_unitig_0_quiver_consensus_2297551_2296589.
Subsystem: lacto-series glycosphingolipids biosynthesis

- UDP-glucose + Ceramide <-> UDP + Glucocerebroside in the cytosol. UDPglucose:N-acylsphingosine D-glucosyltransferase (EC 2.4.1.80), encoded by gnl_DSMZ_unitig_0_quiver_consensus_2297551_2296589.
Subsystem: neolacto-series glycosphingolipids biosynthesis

- H2O + DPG -> Phosphate + 2 H+ + 3-Phosphoglycerate in the cytosol. 2,3-bisphospho-D-glycerate 2-phosphohydrolase (EC 5.4.2.11, 3.1.3.13), encoded by gnl_DSMZ_unitig_0_quiver_consensus_281732_282454.
- 2-Phospho-D-glycerate <-> 3-Phosphoglycerate in the cytosol. 2-Phospho-D-glycerate 2,3-phosphomutase (EC 5.4.2.11, 3.1.3.13), encoded by gnl_DSMZ_unitig_0_quiver_consensus_281732_282454.
Subsystem: Rapoport-Luebering glycolytic shunt

- NAD + 2-keto-3-deoxygluconate <-> H+ + NADH + 2,5-Diketo-3-deoxy-D-gluconate in the cytosol. 2-Dehydro-3-deoxy-D-gluconate:NAD+ 5-oxidoreductase (EC 1.1.1.125), no gene assigned.
Subsystem: 4-deoxy-L-threo-hex-4-enopyranuronate degradation

- NAD + 2-keto-3-deoxygluconate <-> H+ + NADH + 2,5-Diketo-3-deoxy-D-gluconate in the cytosol. 2-Dehydro-3-deoxy-D-gluconate:NAD+ 5-oxidoreductase (EC 1.1.1.125), no gene assigned.
Subsystem: 3,6-anhydro-alpha-L-galactopyranose degradation

- NAD + 2-keto-3-deoxygluconate <-> H+ + NADH + 2,5-Diketo-3-deoxy-D-gluconate in the cytosol. 2-Dehydro-3-deoxy-D-gluconate:NAD+ 5-oxidoreductase (EC 1.1.1.125), no gene assigned.
- NAD + 2-Deoxy-D-gluconate <-> H+ + NADH + 3-Dehydro-2-deoxy-D-gluconate in the cytosol. 2-deoxy-D-gluconate 3-dehydrogenase (EC 1.1.1.125), encoded by gnl_DSMZ_unitig_0_quiver_consensus_497409_496639.
Subsystem: 2-deoxy-D-glucose 6-phosphate degradation

- H+ + ATP + dAMP <-> ADP + dADP in the cytosol. ATP:dAMP phosphotransferase (EC 2.7.4.3), encoded by gnl_DSMZ_unitig_0_quiver_consensus_563599_564147.
- H+ + ATP + dGMP <-> ADP + dGDP in the cytosol. ATP:(d)GMP phosphotransferase (EC 2.7.4.8), encoded by gnl_DSMZ_unitig_0_quiver_consensus_1774394_1773864.
Subsystem: purine deoxyribonucleosides salvage

- H+ + Oxalate + Succinyl-CoA <-> Succinate + Oxalyl-CoA in the cytosol. Succinyl-CoA:oxalate CoA-transferase (EC 2.8.3.2), encoded by gnl_DSMZ_unitig_0_quiver_consensus_2607780_2606689.
Subsystem: oxalate degradation II

- H+ + Oxalate + Succinyl-CoA <-> Succinate + Oxalyl-CoA in the cytosol. Succinyl-CoA:oxalate CoA-transferase (EC 2.8.3.2), encoded by gnl_DSMZ_unitig_0_quiver_consensus_2607780_2606689.
Subsystem: oxalate degradation III

- ATP + L-Glutamate + Methanamine -> Phosphate + H+ + ADP + N5-Methyl-L-glutamine in the cytosol. L-Glutamate:methylamine ligase (ADP-forming) (EC 6.3.4.12), encoded by gnl_DSMZ_unitig_0_quiver_consensus_1864607_1863291.
Subsystem: methylamine degradation II

- H2O + 5-10-Methenyltetrahydrofolate <-> H+ + 10-Formyltetrahydrofolate in the cytosol. 5,10-Methenyltetrahydrofolate 5-hydrolase(decyclizing) (EC 3.5.4.9), encoded by gnl_DSMZ_unitig_0_quiver_consensus_2416549_2415719.
- 10-Formyltetrahydrofolate + GAR <-> H+ + Tetrahydrofolate + N-Formyl-GAR in the cytosol. 10-Formyltetrahydrofolate:5'-phosphoribosylglycinamide formyltransferase (EC 2.1.2.2), no gene assigned.
Subsystem: tetrahydrofolate salvage from 5,10-methenyltetrahydrofolate

- 2-Oxoglutarate + Taurine -> L-Glutamate + Sulfoacetaldehyde in the cytosol. Taurine:2-oxoglutarate aminotransferase (EC 2.6.1.55), encoded by gnl_DSMZ_unitig_0_quiver_consensus_1020694_1019390 or gnl_DSMZ_unitig_0_quiver_consensus_3014707_3013403.
Subsystem: taurine degradation III

- O2 + Pyridoxol -> H2O2 + Pyridoxal in the cytosol. Pyridoxine:oxygen oxidoreductase (deaminating) (EC 1.1.3.12), encoded by gnl_DSMZ_unitig_0_quiver_consensus_1566447_1564852.
Subsystem: vitamin B6 degradation

- Phosphoenolpyruvate + 3-phosphoshikimate <-> Phosphate + 5-O--1-Carboxyvinyl-3-phosphoshikimate in the cytosol. Phosphoenolpyruvate:3-phosphoshikimate 5-O-(1-carboxyvinyl)-transferase (EC 2.5.1.19), encoded by gnl_DSMZ_unitig_0_quiver_consensus_752727_751456.
- 5-O--1-Carboxyvinyl-3-phosphoshikimate -> Phosphate + Chorismate in the cytosol. 5-O-(1-Carboxyvinyl)-3-phosphoshikimate phosphate-lyase (chorismate-forming) (EC 4.2.3.5, 4.6.1.4), encoded by gnl_DSMZ_unitig_0_quiver_consensus_1800033_1798831.
Subsystem: chorismate biosynthesis from 3-dehydroquinate

- Chorismate -> Prephenate in the cytosol. Chorismate pyruvatemutase (EC 5.4.99.5), encoded by gnl_DSMZ_unitig_0_quiver_consensus_57129_56212.
Subsystem: L-tyrosine biosynthesis II

- Chorismate -> Prephenate in the cytosol. Chorismate pyruvatemutase (EC 5.4.99.5), encoded by gnl_DSMZ_unitig_0_quiver_consensus_57129_56212.
Subsystem: L-tyrosine biosynthesis III

- Chorismate -> Prephenate in the cytosol. Chorismate pyruvatemutase (EC 5.4.99.5), encoded by gnl_DSMZ_unitig_0_quiver_consensus_57129_56212.
Subsystem: bacilysin biosynthesis

- L-Glutamine + Chorismate <-> L-Glutamate + ADC in the cytosol. chorismate:L-glutamine aminotransferase (EC 2.6.1.85, 6.3.5.8), encoded by gnl_DSMZ_unitig_0_quiver_consensus_1759332_1757947 and gnl_DSMZ_unitig_0_quiver_consensus_22735_23352.
- ADC -> H+ + Pyruvate + ABEE in the cytosol. 4-amino-4-deoxychorismate pyruvate-lyase (EC 4.1.3.38), encoded by gnl_DSMZ_unitig_0_quiver_consensus_1440911_1441744.
Subsystem: 4-aminobenzoate biosynthesis

- L-Glutamine + Chorismate <-> L-Glutamate + ADC in the cytosol. chorismate:L-glutamine aminotransferase (EC 2.6.1.85, 6.3.5.8), encoded by gnl_DSMZ_unitig_0_quiver_consensus_1759332_1757947 and gnl_DSMZ_unitig_0_quiver_consensus_22735_23352.
Subsystem: chloramphenicol biosynthesis

- H2O + NAD + D-Lactaldehyde -> 2 H+ + NADH + D-Lactate in the cytosol. (R)-Lactaldehyde:NAD+ 2-oxidoreductase (EC 1.2.1.47), encoded by gnl_DSMZ_unitig_0_quiver_consensus_1021411_1022826 or gnl_DSMZ_unitig_0_quiver_consensus_1032977_1034404 or gnl_DSMZ_unitig_0_quiver_consensus_1567967_1566525 or gnl_DSMZ_unitig_0_quiver_consensus_2459018_2457528 or gnl_DSMZ_unitig_0_quiver_consensus_2879809_2881311 or gnl_DSMZ_unitig_0_quiver_consensus_3071881_3070472 or gnl_DSMZ_unitig_0_quiver_consensus_3193510_3192083.
- H2O + NAD + 4-Trimethylammoniobutanal <-> 2 H+ + NADH + gamma-butyrobetaine in the cytosol. 4-Trimethylammoniobutanal:NAD+ 1-oxidoreductase (EC 1.2.1.47), encoded by gnl_DSMZ_unitig_0_quiver_consensus_1021411_1022826 or gnl_DSMZ_unitig_0_quiver_consensus_1032977_1034404 or gnl_DSMZ_unitig_0_quiver_consensus_1567967_1566525 or gnl_DSMZ_unitig_0_quiver_consensus_2459018_2457528 or gnl_DSMZ_unitig_0_quiver_consensus_2879809_2881311 or gnl_DSMZ_unitig_0_quiver_consensus_3071914_3070475 or gnl_DSMZ_unitig_0_quiver_consensus_3193510_3192083.
Subsystem: L-carnitine biosynthesis

- O2 + L-Tryptophan + Tetrahydrobiopterin -> H2O + Dihydrobiopterin + 5-Hydroxy-L-tryptophan in the cytosol. L-Tryptophan,tetrahydrobiopterin:oxygen oxidoreductase (5-hydroxylating) (EC 1.14.16.4), encoded by gnl_DSMZ_unitig_0_quiver_consensus_2694053_2693163.
- O2 + L-Tryptophan + Tetrahydrobiopterin -> 5-Hydroxy-L-tryptophan + 4a-Hydroxytetrahydrobiopterin in the cytosol. L-tryptophan,tetrahydrobiopterin:oxygen oxidoreductase(5-hydroxylating) (EC 1.14.16.4), encoded by gnl_DSMZ_unitig_0_quiver_consensus_2694053_2693163.
Subsystem: serotonin and melatonin biosynthesis

- O2 + L-Tyrosine + Tetrahydrobiopterin -> H2O + Dihydrobiopterin + L-Dopa in the cytosol. L-Tyrosine,tetrahydrobiopterin:oxygen oxidoreductase (3-hydroxylating) (EC 1.14.16.2), encoded by gnl_DSMZ_unitig_0_quiver_consensus_2694053_2693163.
- O2 + L-Tyrosine + Tetrahydrobiopterin -> L-Dopa + 4a-Hydroxytetrahydrobiopterin in the cytosol. L-tyrosine,tetrahydrobiopterin:oxygen oxidoreductase(3-hydroxylating) (EC 1.14.16.2), encoded by gnl_DSMZ_unitig_0_quiver_consensus_2694053_2693163.
Subsystem: betalamic acid biosynthesis

- O2 + L-Tyrosine + Tetrahydrobiopterin -> H2O + Dihydrobiopterin + L-Dopa in the cytosol. L-Tyrosine,tetrahydrobiopterin:oxygen oxidoreductase (3-hydroxylating) (EC 1.14.16.2), encoded by gnl_DSMZ_unitig_0_quiver_consensus_2694053_2693163.
- O2 + L-Tyrosine + Tetrahydrobiopterin -> L-Dopa + 4a-Hydroxytetrahydrobiopterin in the cytosol. L-tyrosine,tetrahydrobiopterin:oxygen oxidoreductase(3-hydroxylating) (EC 1.14.16.2), encoded by gnl_DSMZ_unitig_0_quiver_consensus_2694053_2693163.
Subsystem: catecholamine biosynthesis

- D-mannose-6-phosphate <-> D-Mannose1-phosphate in the cytosol. D-Mannose 6-phosphate 1,6-phosphomutase (EC 5.4.2.8, 2.7.5.7), encoded by gnl_DSMZ_unitig_0_quiver_consensus_2275765_2274350.
Subsystem: beta-(1,4)-mannan degradation

- D-mannose-6-phosphate <-> D-Mannose1-phosphate in the cytosol. D-Mannose 6-phosphate 1,6-phosphomutase (EC 5.4.2.8, 2.7.5.7), encoded by gnl_DSMZ_unitig_0_quiver_consensus_2275765_2274350.
Subsystem: beta-1,4-D-mannosyl-N-acetyl-D-glucosamine degradation

- H2O + Phosphoenolpyruvate + D-Erythrose4-phosphate -> Phosphate + DAHP in the cytosol. Phosphoenolpyruvate:D-erythrose-4-phosphate C-(1-carboxyvinyl)transferase (phosphate hydrolysing, 2-carboxy-2-oxoethyl-forming) (EC 2.5.1.54, 4.1.2.15), encoded by gnl_DSMZ_unitig_0_quiver_consensus_1355537_1356823.
- DAHP -> Phosphate + 5-Dehydroquinate in the cytosol. 2-Dehydro-3-deoxy-D-arabino-heptonate 7-phosphate phosphate-lyase (cyclyzing) (EC 4.2.3.4, 4.6.1.3), encoded by gnl_DSMZ_unitig_0_quiver_consensus_1798295_1797228.
Subsystem: 3-dehydroquinate biosynthesis I

- Phosphate + Uridine <-> Uracil + Ribose 1-phosphate in the cytosol. Uridine:phosphate alpha-D-ribosyltransferase (EC 2.4.2.2, 2.4.2.3), encoded by gnl_DSMZ_unitig_0_quiver_consensus_2350440_2349277.
- Ribose 1-phosphate + 5-FU <-> Phosphate + 5-Fluorouridine in the cytosol. 5-fluorouridine:phosphate alpha-D-ribosyltransferase (EC 2.4.2.2, 2.4.2.3), encoded by gnl_DSMZ_unitig_0_quiver_consensus_2350440_2349277.
Subsystem: pyrimidine ribonucleosides degradation

- 2-Oxoglutarate + L-2-Aminoadipate <-> L-Glutamate + 2-Oxoadipate in the cytosol. L-2-Aminoadipate:2-oxoglutarate aminotransferase (EC 2.6.1.39), encoded by gnl_DSMZ_unitig_0_quiver_consensus_3072080_3073282.
- H2O + NAD + Saccharopine <-> H+ + NADH + L-Glutamate + 2-Aminoadipate 6-semialdehyde in the cytosol. N6-(L-1,3-Dicarboxypropyl)-L-lysine:NAD+ oxidoreductase (EC 1.5.1.9), encoded by gnl_DSMZ_unitig_0_quiver_consensus_2981301_2982557.
Subsystem: L-lysine degradation XI (mammalian)

- 2-Oxoglutarate + L-2-Aminoadipate <-> L-Glutamate + 2-Oxoadipate in the cytosol. L-2-Aminoadipate:2-oxoglutarate aminotransferase (EC 2.6.1.39), encoded by gnl_DSMZ_unitig_0_quiver_consensus_3072080_3073282.
Subsystem: L-lysine biosynthesis V

- 2-Oxoglutarate + L-2-Aminoadipate <-> L-Glutamate + 2-Oxoadipate in the cytosol. L-2-Aminoadipate:2-oxoglutarate aminotransferase (EC 2.6.1.39), encoded by gnl_DSMZ_unitig_0_quiver_consensus_3072080_3073282.
Subsystem: L-lysine degradation II (L-pipecolate pathway)

- Isopentenyldiphosphate + Geranyldiphosphate -> PPi + H+ + Farnesyldiphosphate in the cytosol. Geranyl-diphosphate:isopentenyl-diphosphate geranyltrans-transferase (EC 2.5.1.10), encoded by gnl_DSMZ_unitig_0_quiver_consensus_457954_458868.
Subsystem: trans, trans-farnesyl diphosphate biosynthesis

- Isopentenyldiphosphate + Geranyldiphosphate -> PPi + H+ + Farnesyldiphosphate in the cytosol. Geranyl-diphosphate:isopentenyl-diphosphate geranyltrans-transferase (EC 2.5.1.10), encoded by gnl_DSMZ_unitig_0_quiver_consensus_457954_458868.
- Isopentenyldiphosphate + Farnesyldiphosphate -> PPi + H+ + Geranylgeranyl diphosphate in the cytosol. trans,trans-Farnesyl-diphosphate:isopentenyl-diphosphate farnesyltranstransferase (EC 2.5.1.29), encoded by gnl_DSMZ_unitig_0_quiver_consensus_457954_458868.
Subsystem: methyl phomopsenoate biosynthesis

- Isopentenyldiphosphate + Geranyldiphosphate -> PPi + H+ + Farnesyldiphosphate in the cytosol. Geranyl-diphosphate:isopentenyl-diphosphate geranyltrans-transferase (EC 2.5.1.10), encoded by gnl_DSMZ_unitig_0_quiver_consensus_457954_458868.
- Isopentenyldiphosphate + Farnesyldiphosphate -> PPi + H+ + Geranylgeranyl diphosphate in the cytosol. trans,trans-Farnesyl-diphosphate:isopentenyl-diphosphate farnesyltranstransferase (EC 2.5.1.29), encoded by gnl_DSMZ_unitig_0_quiver_consensus_457954_458868.
Subsystem: stellatic acid biosynthesis

- 6-Phospho-D-gluconate -> H2O + 2-Keto-3-deoxy-6-phosphogluconate in the cytosol. 6-Phospho-D-gluconate hydro-lyase(2-dehydro-3-deoxy-6-phospho-D-gluconate-forming) (EC 4.2.1.12), encoded by gnl_DSMZ_unitig_0_quiver_consensus_1509573_1507798.
- 6-Phospho-D-gluconate -> H2O + 2-Dehydro-3-deoxy-D-galactonate 6-phosphate in the cytosol. 6-Phospho-D-gluconate hydro-lyase(2-dehydro-3-deoxy-6-phospho-D-gluconate-forming) (EC 4.2.1.12), encoded by gnl_DSMZ_unitig_0_quiver_consensus_1509573_1507798.
Subsystem: Entner-Doudoroff shunt

- Isopentenyldiphosphate + Farnesyldiphosphate -> PPi + H+ + Geranylgeranyl diphosphate in the cytosol. trans,trans-Farnesyl-diphosphate:isopentenyl-diphosphate farnesyltranstransferase (EC 2.5.1.29), encoded by gnl_DSMZ_unitig_0_quiver_consensus_457954_458868.
Subsystem: geranylgeranyl diphosphate biosynthesis

- Isopentenyldiphosphate + Farnesyldiphosphate -> PPi + H+ + Geranylgeranyl diphosphate in the cytosol. trans,trans-Farnesyl-diphosphate:isopentenyl-diphosphate farnesyltranstransferase (EC 2.5.1.29), encoded by gnl_DSMZ_unitig_0_quiver_consensus_457954_458868.
Subsystem: fusicoccin A biosynthesis

- Isopentenyldiphosphate + Farnesyldiphosphate -> PPi + H+ + Geranylgeranyl diphosphate in the cytosol. trans,trans-Farnesyl-diphosphate:isopentenyl-diphosphate farnesyltranstransferase (EC 2.5.1.29), encoded by gnl_DSMZ_unitig_0_quiver_consensus_457954_458868.
Subsystem: plaunotol biosynthesis

- Isopentenyldiphosphate + Farnesyldiphosphate -> PPi + H+ + Geranylgeranyl diphosphate in the cytosol. trans,trans-Farnesyl-diphosphate:isopentenyl-diphosphate farnesyltranstransferase (EC 2.5.1.29), encoded by gnl_DSMZ_unitig_0_quiver_consensus_457954_458868.
Subsystem: paspaline biosynthesis

- Isopentenyldiphosphate + Farnesyldiphosphate -> PPi + H+ + Geranylgeranyl diphosphate in the cytosol. trans,trans-Farnesyl-diphosphate:isopentenyl-diphosphate farnesyltranstransferase (EC 2.5.1.29), encoded by gnl_DSMZ_unitig_0_quiver_consensus_457954_458868.
Subsystem: brassicicene C biosynthesis

- Isopentenyldiphosphate + Farnesyldiphosphate -> PPi + H+ + Geranylgeranyl diphosphate in the cytosol. trans,trans-Farnesyl-diphosphate:isopentenyl-diphosphate farnesyltranstransferase (EC 2.5.1.29), encoded by gnl_DSMZ_unitig_0_quiver_consensus_457954_458868.
Subsystem: ophiobolin F biosynthesis

- HMG-CoA <-> H2O + 3-Methylglutaconyl-CoA in the cytosol. (S)-3-Hydroxy-3-methylglutaryl-CoA hydro-lyase (trans-3-methylglutaconyl-CoA-forming) (EC 4.2.1.18), encoded by gnl_DSMZ_unitig_0_quiver_consensus_701214_701972.
Subsystem: ferrichrome A biosynthesis

- N-Acetyl-D-glucosamine 6-phosphate <-> N-Acetyl-D-glucosamine1-phosphate in the cytosol. N-Acetyl-D-glucosamine 1-phosphate 1,6-phosphomutase (EC 5.4.2.3, 2.7.5.2), encoded by gnl_DSMZ_unitig_0_quiver_consensus_582768_584114.
Subsystem: chitin derivatives degradation

- 5-10-Methylenetetrahydrofolate + dUMP -> Dihydrofolate + dTMP in the cytosol. 5,10-Methylenetetrahydrofolate:dUMP C-methyltransferase (EC 2.1.1.45), encoded by gnl_DSMZ_unitig_0_quiver_consensus_2058529_2059344.
- 5-10-Methylenetetrahydrofolate + dUMP + FMNH2 <-> H+ + FMN + Tetrahydrofolate + dTMP in the cytosol. TMDSf (EC 2.1.1.45), encoded by gnl_DSMZ_unitig_0_quiver_consensus_2058529_2059344.
Subsystem: pyrimidine deoxyribonucleotides de novo biosynthesis II

- H2O + O2 + Tryptamine -> H2O2 + NH3 + Indoleacetaldehyde in the cytosol. Tryptamine:oxygen oxidoreductase(deaminating)(flavin-containing) (EC 1.4.3.4, 1.4.3.9), encoded by gnl_DSMZ_unitig_0_quiver_consensus_1225161_1226444.
Subsystem: N-methyl-Δ1-pyrrolinium cation biosynthesis

- ATP + CoA + Ferulate -> PPi + H+ + AMP + Feruloyl-CoA in the cytosol. Ferulate:CoA ligase (AMP-forming) (EC 6.2.1.34), encoded by gnl_DSMZ_unitig_0_quiver_consensus_1283061_1281646 or gnl_DSMZ_unitig_0_quiver_consensus_1560203_1558659 or gnl_DSMZ_unitig_0_quiver_consensus_211652_213187 or gnl_DSMZ_unitig_0_quiver_consensus_502254_503696 or gnl_DSMZ_unitig_0_quiver_consensus_905766_904294.
Subsystem: xanthohumol biosynthesis

- ATP + CoA + Ferulate -> PPi + H+ + AMP + Feruloyl-CoA in the cytosol. Ferulate:CoA ligase (AMP-forming) (EC 6.2.1.34), encoded by gnl_DSMZ_unitig_0_quiver_consensus_1283061_1281646 or gnl_DSMZ_unitig_0_quiver_consensus_1560203_1558659 or gnl_DSMZ_unitig_0_quiver_consensus_211652_213187 or gnl_DSMZ_unitig_0_quiver_consensus_502254_503696 or gnl_DSMZ_unitig_0_quiver_consensus_905766_904294.
Subsystem: chlorogenic acid biosynthesis I

- ATP + CoA + Ferulate -> PPi + H+ + AMP + Feruloyl-CoA in the cytosol. Ferulate:CoA ligase (AMP-forming) (EC 6.2.1.34), encoded by gnl_DSMZ_unitig_0_quiver_consensus_1283061_1281646 or gnl_DSMZ_unitig_0_quiver_consensus_1560203_1558659 or gnl_DSMZ_unitig_0_quiver_consensus_211652_213187 or gnl_DSMZ_unitig_0_quiver_consensus_502254_503696 or gnl_DSMZ_unitig_0_quiver_consensus_905766_904294.
Subsystem: chlorogenic acid biosynthesis II

- ATP + CoA + Ferulate -> PPi + H+ + AMP + Feruloyl-CoA in the cytosol. Ferulate:CoA ligase (AMP-forming) (EC 6.2.1.34), encoded by gnl_DSMZ_unitig_0_quiver_consensus_1283061_1281646 or gnl_DSMZ_unitig_0_quiver_consensus_1560203_1558659 or gnl_DSMZ_unitig_0_quiver_consensus_211652_213187 or gnl_DSMZ_unitig_0_quiver_consensus_502254_503696 or gnl_DSMZ_unitig_0_quiver_consensus_905766_904294.
Subsystem: phaselate biosynthesis

- ATP + CoA + Ferulate -> PPi + H+ + AMP + Feruloyl-CoA in the cytosol. Ferulate:CoA ligase (AMP-forming) (EC 6.2.1.34), encoded by gnl_DSMZ_unitig_0_quiver_consensus_1283061_1281646 or gnl_DSMZ_unitig_0_quiver_consensus_1560203_1558659 or gnl_DSMZ_unitig_0_quiver_consensus_211652_213187 or gnl_DSMZ_unitig_0_quiver_consensus_502254_503696 or gnl_DSMZ_unitig_0_quiver_consensus_905766_904294.
Subsystem: ferulate degradation

- ATP + CoA + Ferulate -> PPi + H+ + AMP + Feruloyl-CoA in the cytosol. Ferulate:CoA ligase (AMP-forming) (EC 6.2.1.34), encoded by gnl_DSMZ_unitig_0_quiver_consensus_1283061_1281646 or gnl_DSMZ_unitig_0_quiver_consensus_1560203_1558659 or gnl_DSMZ_unitig_0_quiver_consensus_211652_213187 or gnl_DSMZ_unitig_0_quiver_consensus_502254_503696 or gnl_DSMZ_unitig_0_quiver_consensus_905766_904294.
Subsystem: curcuminoid biosynthesis

- ATP + CoA + Ferulate -> PPi + H+ + AMP + Feruloyl-CoA in the cytosol. Ferulate:CoA ligase (AMP-forming) (EC 6.2.1.34), encoded by gnl_DSMZ_unitig_0_quiver_consensus_1283061_1281646 or gnl_DSMZ_unitig_0_quiver_consensus_1560203_1558659 or gnl_DSMZ_unitig_0_quiver_consensus_211652_213187 or gnl_DSMZ_unitig_0_quiver_consensus_502254_503696 or gnl_DSMZ_unitig_0_quiver_consensus_905766_904294.
Subsystem: caffeoylglucarate biosynthesis

- ATP + CoA + Ferulate -> PPi + H+ + AMP + Feruloyl-CoA in the cytosol. Ferulate:CoA ligase (AMP-forming) (EC 6.2.1.34), encoded by gnl_DSMZ_unitig_0_quiver_consensus_1283061_1281646 or gnl_DSMZ_unitig_0_quiver_consensus_1560203_1558659 or gnl_DSMZ_unitig_0_quiver_consensus_211652_213187 or gnl_DSMZ_unitig_0_quiver_consensus_502254_503696 or gnl_DSMZ_unitig_0_quiver_consensus_905766_904294.
Subsystem: umbelliferone biosynthesis

- ATP + CoA + Ferulate -> PPi + H+ + AMP + Feruloyl-CoA in the cytosol. Ferulate:CoA ligase (AMP-forming) (EC 6.2.1.34), encoded by gnl_DSMZ_unitig_0_quiver_consensus_1283061_1281646 or gnl_DSMZ_unitig_0_quiver_consensus_1560203_1558659 or gnl_DSMZ_unitig_0_quiver_consensus_211652_213187 or gnl_DSMZ_unitig_0_quiver_consensus_502254_503696 or gnl_DSMZ_unitig_0_quiver_consensus_905766_904294.
Subsystem: hydroxycinnamate sugar acid ester biosynthesis

- ATP + CoA + Ferulate -> PPi + H+ + AMP + Feruloyl-CoA in the cytosol. Ferulate:CoA ligase (AMP-forming) (EC 6.2.1.34), encoded by gnl_DSMZ_unitig_0_quiver_consensus_1283061_1281646 or gnl_DSMZ_unitig_0_quiver_consensus_1560203_1558659 or gnl_DSMZ_unitig_0_quiver_consensus_211652_213187 or gnl_DSMZ_unitig_0_quiver_consensus_502254_503696 or gnl_DSMZ_unitig_0_quiver_consensus_905766_904294.
Subsystem: Amaryllidacea alkaloids biosynthesis